mevalonate pathway IV (archaea) in an organism or community that the file does not name
Subsystem of Andres (Talon-Jost/SynCom), a genome-scale metabolic model of an organism or community that the file does not name. It holds 4 reactions and 7 genes.

1. Acetyl-CoA:acetyl-CoA C-acetyltransferase, EC 2.3.1.16, 2.3.1.9
   2 Acetyl-CoA ⇌ CoA + Acetoacetyl-CoA  (cytosol)
   Genes: gnl_DSMZ_unitig_0_quiver_consensus_1513526_1514725 or gnl_DSMZ_unitig_0_quiver_consensus_2000494_2001696 or gnl_DSMZ_unitig_0_quiver_consensus_2124950_2126107 or gnl_DSMZ_unitig_0_quiver_consensus_2321746_2320571 or gnl_DSMZ_unitig_0_quiver_consensus_3199167_3200357 or gnl_DSMZ_unitig_0_quiver_consensus_4998920_4997742

2. Isopentenyl-diphosphate delta3-delta2-isomerase, EC 5.3.3.2
   Isopentenyldiphosphate ⇌ DMAPP  (cytosol)

3. butanoyl-CoA:acetyl-CoA C-butanoyltransferase, EC 2.3.1.16
   Acetyl-CoA + Butyryl-CoA ⇌ CoA + 3-Oxohexanoyl-CoA  (cytosol)
   Genes: gnl_DSMZ_unitig_0_quiver_consensus_3199167_3200423

4. Isopentenyl phosphate isomerase, EC 5.3.3.2
   Isopentenyl phosphate ⇌ DMAP  (cytosol)

Genes: gnl_DSMZ_unitig_0_quiver_consensus_1513526_1514725, gnl_DSMZ_unitig_0_quiver_consensus_2000494_2001696, gnl_DSMZ_unitig_0_quiver_consensus_2124950_2126107, gnl_DSMZ_unitig_0_quiver_consensus_2321746_2320571, gnl_DSMZ_unitig_0_quiver_consensus_3199167_3200357, gnl_DSMZ_unitig_0_quiver_consensus_4998920_4997742, gnl_DSMZ_unitig_0_quiver_consensus_3199167_3200423